Phenylalanine metabolism in an organism or community that the file does not name
Subsystem of Shewanella_sp_NWS_MAG_00001_testmultiplegenomes (TheMEMOLab/SalmonMicrobialGenomeAtlas_SMGA), a genome-scale metabolic model of an organism or community that the file does not name. It holds 5 reactions and 11 genes.
The model file names no subsystems; reactions are grouped by the subsystem or pathway that their identifiers have in BiGG, VMH, KEGG or MetaCyc, so a group may be only a fragment of its pathway.

reaction | equation | compartment | EC | gene rule | PMID
R_rxn00171: acetaldehyde NAD plus oxidoreductase CoA acetylating | Nicotinamide adenine dinucleotide + Coenzyme A + Acetaldehyde <-> H+ + Nicotinamide adenine dinucleotide - reduced + Acetyl-CoA | cytosol | 1.2.1.10 | (Shewanella_sp._NWS_MAG_00001__testmultiplegenomes.RAST.CDS.2897 or Shewanella_sp._NWS_MAG_00001__testmultiplegenomes.RAST.CDS.3352 or Shewanella_sp._NWS_MAG_00001__testmultiplegenomes.RAST.CDS.1036 or Shewanella_sp._NWS_MAG_00001__testmultiplegenomes.RAST.CDS.2827) or (Shewanella_sp._NWS_MAG_00001__testmultiplegenomes.RAST.CDS.1339 or Shewanella_sp._NWS_MAG_00001__testmultiplegenomes.RAST.CDS.2827) | -
R_rxn00493: L Phenylalanine 2 oxoglutarate aminotransferase | 2-Oxoglutarate + L-Phenylalanine <-> L-Glutamate + Phenylpyruvate | cytosol | 2.6.1.1, 2.6.1.5, 2.6.1.57 | Shewanella_sp._NWS_MAG_00001__testmultiplegenomes.RAST.CDS.486 or Shewanella_sp._NWS_MAG_00001__testmultiplegenomes.RAST.CDS.2975 | -
R_rxn00999: Phenylpyruvate oxygen oxidoreductase hydroxylating decarboxylating | O2 + Phenylpyruvate -> CO2 + 2-Hydroxyphenylacetate | cytosol | 1.13.11.27 | Shewanella_sp._NWS_MAG_00001__testmultiplegenomes.RAST.CDS.2535 | -
R_rxn01315: L Phenylalanine tetrahydrobiopterin oxygen oxidoreductase 4 hydroxylating | O2 + L-Phenylalanine + Tetrahydrobiopterin -> H2O + L-Tyrosine + 6,7-Dihydrobiopterin | cytosol | 1.14.16.1 | Shewanella_sp._NWS_MAG_00001__testmultiplegenomes.RAST.CDS.2380 | -
R_rxn04750: S 3 hydroxyacyl CoA NAD plus oxidoreductase | 4 H+ + Nicotinamide adenine dinucleotide + (3S)-3-Hydroxyadipyl-CoA <-> Nicotinamide adenine dinucleotide - reduced + 3-Oxoadipyl-CoA | cytosol | 1.1.1.157, 1.1.1.35 | Shewanella_sp._NWS_MAG_00001__testmultiplegenomes.RAST.CDS.2366 or Shewanella_sp._NWS_MAG_00001__testmultiplegenomes.RAST.CDS.1020 | -